One subsystem of EMBL GEMs Marvinbryantia formatexigens DSM 14469, a genome-scale metabolic model of Marvinbryantia formatexigens DSM 14469: 106 reactions and 13 genes.
The model file names no subsystems; reactions are grouped by the subsystem or pathway that their identifiers have in BiGG, VMH, KEGG or MetaCyc, so a group may be only a fragment of its pathway.

reaction | equation | compartment | EC | gene rule | PMID
2-acyl-glycerophospho-ethanolamine acyltransferase (n-C12:0) | 2-Acyl-sn-glycero-3-phosphoethanolamine (n-C12:0) + ATP + Dodecanoate (n-C12:0) => AMP + Phosphatidylethanolamine (didodecanoyl, n-C12:0) + Diphosphate | cytosol | - | - | -
2-acyl-glycerophospho-ethanolamine acyltransferase (n-C14:0) | 2-Acyl-sn-glycero-3-phosphoethanolamine (n-C14:0) + ATP + Tetradecanoate (n-C14:0) => AMP + Phosphatidylethanolamine (ditetradecanoyl, n-C14:0) + Diphosphate | cytosol | - | - | -
2-acyl-glycerophospho-ethanolamine acyltransferase (n-C16:1) | 2-Acyl-sn-glycero-3-phosphoethanolamine (n-C16:1) + ATP + Hexadecenoate (n-C16:1) => AMP + Phosphatidylethanolamine (dihexadec-9enoyl, n-C16:1) + Diphosphate | cytosol | - | - | -
2-acyl-glycerophospho-ethanolamine acyltransferase (n-C18:1) | 2-Acyl-sn-glycero-3-phosphoethanolamine (n-C18:1) + ATP + Octadecenoate (n-C18:1) => AMP + Phosphatidylethanolamine (dioctadec-11-enoyl, n-C18:1) + Diphosphate | cytosol | - | - | -
2-acyl-glycerophospho-glycerol acyltransferase (n-C14:0) | 2-Acyl-sn-glycero-3-phosphoglycerol (n-C14:0) + ATP + Tetradecanoate (n-C14:0) => AMP + Phosphatidylglycerol (ditetradecanoyl, n-C14:0) + Diphosphate | cytosol | - | - | -
2-acyl-glycerophospho-glycerol acyltransferase (n-C16:1) | 2-Acyl-sn-glycero-3-phosphoglycerol (n-C16:1) + ATP + Hexadecenoate (n-C16:1) => AMP + Phosphatidylglycerol (dihexadec-9-enoyl, n-C16:1) + Diphosphate | cytosol | - | - | -
2-acyl-glycerophospho-glycerol acyltransferase (n-C18:1) | 2-Acyl-sn-glycero-3-phosphoglycerol (n-C18:1) + ATP + Octadecenoate (n-C18:1) => AMP + Phosphatidylglycerol (dioctadec-11-enoyl, n-C18:1) + Diphosphate | cytosol | - | - | -
Acyl-(acyl carrier protein):phosphate acyltransferase (C14:1) | H+ + Phosphate + Cis-tetradec-7-enoyl-[acyl-carrier protein] (n-C14:1) => Acyl carrier protein + Tetradecanoyl-phosphate (n-C14:1) | cytosol | - | - | -
Acyl-phosphate:glycerol-3-phosphate acyltransferase (C14:1) | Glycerol 3-phosphate + Tetradecanoyl-phosphate (n-C14:1) => 1-tetradec-7-enoyl-sn-glycerol 3-phosphate + H+ + Phosphate | cytosol | - | WP_006860307.1 or WP_006861163.1 | -
1-tetradec-7-enoyl-sn-glycerol 3-phosphate O-acyltransferase (n-C14:1) | 1-tetradec-7-enoyl-sn-glycerol 3-phosphate + Cis-tetradec-7-enoyl-[acyl-carrier protein] (n-C14:1) => Acyl carrier protein + 1,2-ditetradec-7-enoyl-sn-glycerol 3-phosphate | cytosol | 2.3.1.51 | WP_006863960.1 | -
CDP-diacylglycerol synthetase (n-C14:1) | CTP + H+ + 1,2-ditetradec-7-enoyl-sn-glycerol 3-phosphate => CDP-1,2-ditetradec-7-enoylglycerol + Diphosphate | cytosol | 2.7.7.41 | WP_006864017.1 | -
Phosphatidylserine syntase (n-C14:1) | CDP-1,2-ditetradec-7-enoylglycerol + L-Serine => CMP + H+ + Phosphatidylserine (ditetradec-7-enoyl, n-C14:1) | cytosol | - | - | -
Phosphatidylserine decarboxylase (n-C14:1) | H+ + Phosphatidylserine (ditetradec-7-enoyl, n-C14:1) => CO2 + Phosphatidylethanolamine (ditetradec-7-enoyl, n-C14:1) | cytosol | - | - | -
Diacylglycerol kinase (n-C12:0) | 1,2-Diacyl-sn-glycerol (didodecanoyl, n-C12:0) + ATP => ADP + H+ + 1,2-didodecanoyl-sn-glycerol 3-phosphate | cytosol | - | WP_040781550.1 | -
CDP-diacylglycerol synthetase (n-C12:0) | CTP + H+ + 1,2-didodecanoyl-sn-glycerol 3-phosphate => CDP-1,2-didodecanoylglycerol + Diphosphate | cytosol | 2.7.7.41 | WP_006864017.1 or WP_040785642.1 | -
Phosphatidylglycerol synthase (n-C12:0) | CDP-1,2-didodecanoylglycerol + Glycerol 3-phosphate => CMP + H+ + Phosphatidylglycerophosphate (didodecanoyl, n-C12:0) | cytosol | 2.7.8.5 | WP_006861246.1 | -
Phosphatidylglycerol phosphate phosphatase (n-C14:0) | H2O + Phosphatidylglycerophosphate (didodecanoyl, n-C12:0) => Phosphatidylglycerol (didodecanoyl, n-C12:0) + Phosphate | cytosol | 3.1.3.27 | - | -
Diacylglycerol kinase (n-C14:0) | 1,2-Diacyl-sn-glycerol (ditetradecanoyl, n-C14:0) + ATP => ADP + H+ + 1,2-ditetradecanoyl-sn-glycerol 3-phosphate | cytosol | - | WP_040781550.1 | -
CDP-diacylglycerol synthetase (n-C14:0) | CTP + H+ + 1,2-ditetradecanoyl-sn-glycerol 3-phosphate => CDP-1,2-ditetradecanoylglycerol + Diphosphate | cytosol | 2.7.7.41 | WP_006864017.1 or WP_040785642.1 | -
Phosphatidylglycerol synthase (n-C14:0) | CDP-1,2-ditetradecanoylglycerol + Glycerol 3-phosphate => CMP + H+ + Phosphatidylglycerophosphate (ditetradecanoyl, n-C14:0) | cytosol | - | WP_006861246.1 | -
Phosphatidylglycerol phosphate phosphatase (n-C14:0) | H2O + Phosphatidylglycerophosphate (ditetradecanoyl, n-C14:0) => Phosphatidylglycerol (ditetradecanoyl, n-C14:0) + Phosphate | cytosol | - | - | -
Diacylglycerol kinase (n-C14:1) | 1,2-Diacyl-sn-glycerol (ditetradec-7-enoyl, n-C14:1) + ATP => ADP + H+ + 1,2-ditetradec-7-enoyl-sn-glycerol 3-phosphate | cytosol | - | WP_040781550.1 | -
Diacylglycerol kinase (n-C16:0) | 1,2-Diacyl-sn-glycerol (dihexadecanoyl, n-C16:0) + ATP => ADP + H+ + 1,2-dihexadecanoyl-sn-glycerol 3-phosphate | cytosol | 2.7.1.107 | WP_040781550.1 | -
CDP-diacylglycerol synthetase (n-C16:0) | CTP + H+ + 1,2-dihexadecanoyl-sn-glycerol 3-phosphate => CDP-1,2-dihexadecanoylglycerol + Diphosphate | cytosol | 2.7.7.41 | WP_006864017.1 or WP_040785642.1 | -
Phosphatidylglycerol synthase (n-C16:0) | CDP-1,2-dihexadecanoylglycerol + Glycerol 3-phosphate => CMP + H+ + Phosphatidylglycerophosphate (dihexadecanoyl, n-C16:0) | cytosol | 2.7.8.5 | WP_006861246.1 | -
Phosphatidylglycerol phosphate phosphatase (n-C16:0) | H2O + Phosphatidylglycerophosphate (dihexadecanoyl, n-C16:0) => Phosphatidylglycerol (dihexadecanoyl, n-C16:0) + Phosphate | cytosol | 3.1.3.27 | - | -
Phosphatidylserine syntase (n-C16:0) | CDP-1,2-dihexadecanoylglycerol + L-Serine => CMP + H+ + Phosphatidylserine (dihexadecanoyl, n-C16:0) | cytosol | 2.7.8.8 | - | -
Phosphatidylserine decarboxylase (n-C16:0) | H+ + Phosphatidylserine (dihexadecanoyl, n-C16:0) => CO2 + Phosphatidylethanolamine (dihexadecanoyl, n-C16:0) | cytosol | 4.1.1.65 | - | -
Diacylglycerol kinase (n-C16:1) | 1,2-Diacyl-sn-glycerol (dihexadec-9-enoyl, n-C16:1) + ATP => ADP + H+ + 1,2-dihexadec-9-enoyl-sn-glycerol 3-phosphate | cytosol | - | WP_040781550.1 | -
CDP-diacylglycerol synthetase (n-C16:1) | CTP + H+ + 1,2-dihexadec-9-enoyl-sn-glycerol 3-phosphate => CDP-1,2-dihexadec-9-enoylglycerol + Diphosphate | cytosol | 2.7.7.41 | WP_006864017.1 or WP_040785642.1 | -
Phosphatidylglycerol synthase (n-C16:1) | CDP-1,2-dihexadec-9-enoylglycerol + Glycerol 3-phosphate => CMP + H+ + Phosphatidylglycerophosphate (dihexadec-9-enoyl, n-C16:1) | cytosol | 2.7.8.5 | WP_006861246.1 | -
Diacylglycerol kinase (n-C18:0) | 1,2-Diacyl-sn-glycerol (dioctadecanoyl, n-C18:0) + ATP => ADP + H+ + 1,2-dioctadecanoyl-sn-glycerol 3-phosphate | cytosol | - | WP_040781550.1 | -
CDP-diacylglycerol synthetase (n-C18:0) | CTP + H+ + 1,2-dioctadecanoyl-sn-glycerol 3-phosphate => CDP-1,2-dioctadecanoylglycerol + Diphosphate | cytosol | 2.7.7.41 | WP_006864017.1 or WP_040785642.1 | -
Phosphatidylglycerol synthase (n-C18:0) | CDP-1,2-dioctadecanoylglycerol + Glycerol 3-phosphate => CMP + H+ + Phosphatidylglycerophosphate (dioctadecanoyl, n-C18:0) | cytosol | 2.7.8.5 | WP_006861246.1 | -
Phosphatidylglycerol phosphate phosphatase (n-C18:0) | H2O + Phosphatidylglycerophosphate (dioctadecanoyl, n-C18:0) => Phosphatidylglycerol (dioctadecanoyl, n-C18:0) + Phosphate | cytosol | 3.1.3.27 | - | -
Phosphatidylserine syntase (n-C18:0) | CDP-1,2-dioctadecanoylglycerol + L-Serine => CMP + H+ + Phosphatidylserine (dioctadecanoyl, n-C18:0) | cytosol | 2.7.8.8 | - | -
Phosphatidylserine decarboxylase (n-C18:0) | H+ + Phosphatidylserine (dioctadecanoyl, n-C18:0) => CO2 + Phosphatidylethanolamine (dioctadecanoyl, n-C18:0) | cytosol | 4.1.1.65 | - | -
Diacylglycerol kinase (n-C18:1) | 1,2-Diacyl-sn-glycerol (dioctadec-11-enoyl, n-C18:1) + ATP => ADP + H+ + 1,2-dioctadec-11-enoyl-sn-glycerol 3-phosphate | cytosol | - | WP_040781550.1 | -
CDP-diacylglycerol synthetase (n-C18:1) | CTP + H+ + 1,2-dioctadec-11-enoyl-sn-glycerol 3-phosphate => CDP-1,2-dioctadec-11-enoylglycerol + Diphosphate | cytosol | 2.7.7.41 | WP_006864017.1 or WP_040785642.1 | -
Phosphatidylglycerol synthase (n-C18:1) | CDP-1,2-dioctadec-11-enoylglycerol + Glycerol 3-phosphate => CMP + H+ + Phosphatidylglycerophosphate (dioctadec-11-enoyl, n-C18:1) | cytosol | 2.7.8.5 | WP_006861246.1 | -
Lysophospholipase L2 (2-acylglycerophosphoethanolamine, n-C14:1) | 2-Acyl-sn-glycero-3-phosphoethanolamine (n-C14:1) + H2O => Sn-Glycero-3-phosphoethanolamine + H+ + Tetradecenoate (n-C14:1) | cytosol | - | - | -
Glycerophosphodiester phosphodiesterase (Glycerophosphoethanolamine) | Sn-Glycero-3-phosphoethanolamine + H2O => Ethanolamine + Glycerol 3-phosphate + H+ | cytosol | 3.1.4.46 | WP_006860421.1 | -
Glycerol-3-phosphate acyltransferase (C12:0) | Dodecanoyl-ACP (n-C12:0ACP) + Glycerol 3-phosphate => 1-dodecanoyl-sn-glycerol 3-phosphate + Acyl carrier protein | cytosol | 2.3.1.15 | WP_006861187.1 | -
1-tetradecanoyl-sn-glycerol 3-phosphate O-acyltransferase (n-C12:0) | 1-dodecanoyl-sn-glycerol 3-phosphate + Dodecanoyl-ACP (n-C12:0ACP) => Acyl carrier protein + 1,2-didodecanoyl-sn-glycerol 3-phosphate | cytosol | 2.3.1.51 | WP_006863640.1 or WP_006863960.1 | -
Glycerol-3-phosphate acyltransferase (C14:0) | Glycerol 3-phosphate + Myristoyl-ACP (n-C14:0ACP) => 1-tetradecanoyl-sn-glycerol 3-phosphate + Acyl carrier protein | cytosol | 2.3.1.15 | WP_006861187.1 | -
1-tetradecanoyl-sn-glycerol 3-phosphate O-acyltransferase (n-C14:0) | 1-tetradecanoyl-sn-glycerol 3-phosphate + Myristoyl-ACP (n-C14:0ACP) => Acyl carrier protein + 1,2-ditetradecanoyl-sn-glycerol 3-phosphate | cytosol | 2.3.1.51 | WP_006863640.1 or WP_006863960.1 | -
Glycerol-3-phosphate acyltransferase (C16:0) | Glycerol 3-phosphate + Palmitoyl-ACP (n-C16:0ACP) => 1-hexadecanoyl-sn-glycerol 3-phosphate + Acyl carrier protein | cytosol | 2.3.1.15 | WP_006861187.1 | -
1-hexadecanoyl-sn-glycerol 3-phosphate O-acyltransferase (n-C16:0) | 1-hexadecanoyl-sn-glycerol 3-phosphate + Palmitoyl-ACP (n-C16:0ACP) => Acyl carrier protein + 1,2-dihexadecanoyl-sn-glycerol 3-phosphate | cytosol | 2.3.1.51 | WP_006863640.1 or WP_006863960.1 | -
Glycerol-3-phosphate acyltransferase (C16:1) | Glycerol 3-phosphate + Cis-hexadec-9-enoyl-[acyl-carrier protein] (n-C16:1) => 1-hexadec-9-enoyl-sn-glycerol 3-phosphate + Acyl carrier protein | cytosol | 2.3.1.15 | WP_006861187.1 | -
1-hexadec-7-enoyl-sn-glycerol 3-phosphate O-acyltransferase (n-C16:1) | 1-hexadec-9-enoyl-sn-glycerol 3-phosphate + Cis-hexadec-9-enoyl-[acyl-carrier protein] (n-C16:1) => Acyl carrier protein + 1,2-dihexadec-9-enoyl-sn-glycerol 3-phosphate | cytosol | 2.3.1.51 | WP_006863640.1 or WP_006863960.1 | -
Glycerol-3-phosphate acyltransferase (C18:0) | Glycerol 3-phosphate + Octadecanoyl-ACP (n-C18:0ACP) => 1-octadecanoyl-sn-glycerol 3-phosphate + Acyl carrier protein | cytosol | 2.3.1.15 | WP_006861187.1 | -
1-octadecanoyl-sn-glycerol 3-phosphate O-acyltransferase (n-C18:0) | 1-octadecanoyl-sn-glycerol 3-phosphate + Octadecanoyl-ACP (n-C18:0ACP) => Acyl carrier protein + 1,2-dioctadecanoyl-sn-glycerol 3-phosphate | cytosol | 2.3.1.51 | WP_006863640.1 or WP_006863960.1 | -
Glycerol-3-phosphate acyltransferase (C18:1) | Glycerol 3-phosphate + Cis-octadec-11-enoyl-[acyl-carrier protein] (n-C18:1) => 1-octadec-11-enoyl-sn-glycerol 3-phosphate + Acyl carrier protein | cytosol | 2.3.1.15 | WP_006861187.1 | -
1-octadec-7-enoyl-sn-glycerol 3-phosphate O-acyltransferase (n-C18:1) | 1-octadec-11-enoyl-sn-glycerol 3-phosphate + Cis-octadec-11-enoyl-[acyl-carrier protein] (n-C18:1) => Acyl carrier protein + 1,2-dioctadec-11-enoyl-sn-glycerol 3-phosphate | cytosol | 2.3.1.51 | WP_006863640.1 or WP_006863960.1 | -
Glycerol-3-phosphate dehydrogenase (NAD) | Glycerol 3-phosphate + Nicotinamide adenine dinucleotide <=> Dihydroxyacetone phosphate + H+ + Nicotinamide adenine dinucleotide - reduced | cytosol | 1.1.1.94 | WP_006861162.1 | -
2-acyl-glycerophospho-glycerol acyltransferase (n-C14:1) | 2-Acyl-sn-glycero-3-phosphoglycerol (n-C14:1) + ATP + Tetradecenoate (n-C14:1) => AMP + Phosphatidylglycerol (ditetradec-7-enoyl, n-C14:1) + Diphosphate | cytosol | - | - | -
Lysophospholipase L2 (2-acylglycerophosphoethanolamine, n-C16:0) | 2-Acyl-sn-glycero-3-phosphoethanolamine (n-C16:0) + H2O => Sn-Glycero-3-phosphoethanolamine + H+ + Hexadecanoate (n-C16:0) | cytosol | 3.1.1.5 | WP_006863627.1 | -
Lysophospholipase L2 (2-acylglycerophosphoethanolamine, n-C18:0) | 2-Acyl-sn-glycero-3-phosphoethanolamine (n-C18:0) + H2O => Sn-Glycero-3-phosphoethanolamine + H+ + Octadecanoate (n-C18:0) | cytosol | 3.1.1.5 | WP_006863627.1 | -
Phosphatidate phosphatase (periplasmic, n-C14:1) | H2O + 1,2-ditetradec-7-enoyl-sn-glycerol 3-phosphate => 1,2-Diacyl-sn-glycerol (ditetradec-7-enoyl, n-C14:1) + Phosphate | periplasm | - | - | -
Phosphatidylglycerol phosphate phosphatase (periplasm, n-C14:0) | H2O + Phosphatidylglycerophosphate (didodecanoyl, n-C12:0) => Phosphatidylglycerol (didodecanoyl, n-C12:0) + Phosphate | periplasm | 3.1.3.27 | - | -
Cardiolipin synthase (periplasmic, n-C12:0) | 2 Phosphatidylglycerol (didodecanoyl, n-C12:0) <=> Cardiolipin (tetradodecanoyl, n-C12:0) + Glycerol | periplasm | - | WP_050778266.1 | -
Cardiolipin hydrolase (periplasm, n-C12:0) | Cardiolipin (tetradodecanoyl, n-C12:0) + H2O => H+ + 1,2-didodecanoyl-sn-glycerol 3-phosphate + Phosphatidylglycerol (didodecanoyl, n-C12:0) | periplasm | - | - | -
Phosphatidate phosphatase (periplasmic, n-C12:0) | H2O + 1,2-didodecanoyl-sn-glycerol 3-phosphate => 1,2-Diacyl-sn-glycerol (didodecanoyl, n-C12:0) + Phosphate | periplasm | - | - | -
Phospholipase A2 (phosphatidate, n-C12:0) (periplasm) | H2O + 1,2-didodecanoyl-sn-glycerol 3-phosphate => 1-dodecanoyl-sn-glycerol 3-phosphate + Dodecanoate (n-C12:0) + H+ | periplasm | 3.1.1.4 | - | -
Lysophospholipase L1 (2-acylglycerophosphotidate, n-C12:0) (periplasm) | 1-dodecanoyl-sn-glycerol 3-phosphate + H2O => Dodecanoate (n-C12:0) + Glycerol 3-phosphate + H+ | periplasm | 3.1.1.5 | - | -
Cardiolipin synthase (periplasmic, n-C14:0) | 2 Phosphatidylglycerol (ditetradecanoyl, n-C14:0) <=> Cardiolipin (tetratetradecanoyl, n-C14:0) + Glycerol | periplasm | - | WP_050778266.1 | -
Cardiolipin hydrolase (periplasm, n-C14:0) | Cardiolipin (tetratetradecanoyl, n-C14:0) + H2O => H+ + 1,2-ditetradecanoyl-sn-glycerol 3-phosphate + Phosphatidylglycerol (ditetradecanoyl, n-C14:0) | periplasm | - | - | -
Phosphatidate phosphatase (periplasmic, n-C14:0) | H2O + 1,2-ditetradecanoyl-sn-glycerol 3-phosphate => 1,2-Diacyl-sn-glycerol (ditetradecanoyl, n-C14:0) + Phosphate | periplasm | - | - | -
Phospholipase A2 (phosphatidate, n-C14:0) (periplasm) | H2O + 1,2-ditetradecanoyl-sn-glycerol 3-phosphate => 1-tetradecanoyl-sn-glycerol 3-phosphate + H+ + Tetradecanoate (n-C14:0) | periplasm | 3.1.1.4 | - | -
Lysophospholipase L1 (2-acylglycerophosphotidate, n-C14:0) (periplasm) | 1-tetradecanoyl-sn-glycerol 3-phosphate + H2O => Glycerol 3-phosphate + H+ + Tetradecanoate (n-C14:0) | periplasm | 3.1.1.5 | - | -
Phospholipase A1 (phosphatidylglycerol, n-C14:0) (periplasm) | H2O + Phosphatidylglycerol (ditetradecanoyl, n-C14:0) => 2-Acyl-sn-glycero-3-phosphoglycerol (n-C14:0) + H+ + Tetradecanoate (n-C14:0) | periplasm | - | - | -
Cardiolipin synthase (periplasmic, n-C16:0) | 2 Phosphatidylglycerol (dihexadecanoyl, n-C16:0) <=> Cardiolipin (tetrahexadecanoyl, n-C16:0) + Glycerol | periplasm | - | WP_050778266.1 | -
Cardiolipin hydrolase (periplasm, n-C16:0) | Cardiolipin (tetrahexadecanoyl, n-C16:0) + H2O => H+ + 1,2-dihexadecanoyl-sn-glycerol 3-phosphate + Phosphatidylglycerol (dihexadecanoyl, n-C16:0) | periplasm | - | - | -
Phosphatidate phosphatase (periplasmic, n-C16:0) | H2O + 1,2-dihexadecanoyl-sn-glycerol 3-phosphate => 1,2-Diacyl-sn-glycerol (dihexadecanoyl, n-C16:0) + Phosphate | periplasm | 3.1.3.4 | - | -
Phospholipase A2 (phosphatidate, n-C16:0) (periplasm) | H2O + 1,2-dihexadecanoyl-sn-glycerol 3-phosphate => 1-hexadecanoyl-sn-glycerol 3-phosphate + H+ + Hexadecanoate (n-C16:0) | periplasm | 3.1.1.4 | - | -
Lysophospholipase L1 (2-acylglycerophosphotidate, n-C16:0) (periplasm) | 1-hexadecanoyl-sn-glycerol 3-phosphate + H2O => Glycerol 3-phosphate + H+ + Hexadecanoate (n-C16:0) | periplasm | 3.1.1.5 | - | -
Cardiolipin synthase (periplasmic, n-C16:1) | 2 Phosphatidylglycerol (dihexadec-9-enoyl, n-C16:1) <=> Cardiolipin (tetrahexadec-9-enoyl, n-C16:1) + Glycerol | periplasm | - | WP_050778266.1 | -
Cardiolipin hydrolase (periplasm, n-C16:1) | Cardiolipin (tetrahexadec-9-enoyl, n-C16:1) + H2O => H+ + 1,2-dihexadec-9-enoyl-sn-glycerol 3-phosphate + Phosphatidylglycerol (dihexadec-9-enoyl, n-C16:1) | periplasm | - | - | -
Phosphatidate phosphatase (periplasmic, n-C16:1) | H2O + 1,2-dihexadec-9-enoyl-sn-glycerol 3-phosphate => 1,2-Diacyl-sn-glycerol (dihexadec-9-enoyl, n-C16:1) + Phosphate | periplasm | - | - | -
Phospholipase A2 (phosphatidate, n-C16:1) (periplasm) | H2O + 1,2-dihexadec-9-enoyl-sn-glycerol 3-phosphate => 1-hexadec-9-enoyl-sn-glycerol 3-phosphate + H+ + Hexadecenoate (n-C16:1) | periplasm | - | - | -
Lysophospholipase L1 (2-acylglycerophosphotidate, n-C16:1) (periplasm) | 1-hexadec-9-enoyl-sn-glycerol 3-phosphate + H2O => Glycerol 3-phosphate + H+ + Hexadecenoate (n-C16:1) | periplasm | - | - | -
Phospholipase A1 (phosphatidylglycerol, n-C16:1) (periplasm) | H2O + Phosphatidylglycerol (dihexadec-9-enoyl, n-C16:1) => 2-Acyl-sn-glycero-3-phosphoglycerol (n-C16:1) + H+ + Hexadecenoate (n-C16:1) | periplasm | - | - | -
Cardiolipin synthase (periplasmic, n-C18:0) | 2 Phosphatidylglycerol (dioctadecanoyl, n-C18:0) <=> Cardiolipin (tetraoctadecanoyl, n-C18:0) + Glycerol | periplasm | - | WP_050778266.1 | -
Cardiolipin hydrolase (periplasm, n-C18:0) | Cardiolipin (tetraoctadecanoyl, n-C18:0) + H2O => H+ + 1,2-dioctadecanoyl-sn-glycerol 3-phosphate + Phosphatidylglycerol (dioctadecanoyl, n-C18:0) | periplasm | - | - | -
Phosphatidate phosphatase (periplasmic, n-C18:0) | H2O + 1,2-dioctadecanoyl-sn-glycerol 3-phosphate => 1,2-Diacyl-sn-glycerol (dioctadecanoyl, n-C18:0) + Phosphate | periplasm | - | - | -
Phospholipase A2 (phosphatidate, n-C18:0) (periplasm) | H2O + 1,2-dioctadecanoyl-sn-glycerol 3-phosphate => 1-octadecanoyl-sn-glycerol 3-phosphate + H+ + Octadecanoate (n-C18:0) | periplasm | 3.1.1.4 | - | -
Lysophospholipase L1 (2-acylglycerophosphotidate, n-C18:0) (periplasm) | 1-octadecanoyl-sn-glycerol 3-phosphate + H2O => Glycerol 3-phosphate + H+ + Octadecanoate (n-C18:0) | periplasm | 3.1.1.5 | - | -
Cardiolipin synthase (periplasmic, n-C18:1) | 2 Phosphatidylglycerol (dioctadec-11-enoyl, n-C18:1) <=> Cardiolipin (tetraoctadec-11-enoyl, n-C18:1) + Glycerol | periplasm | - | WP_050778266.1 | -
Cardiolipin hydrolase (periplasm, n-C18:1) | Cardiolipin (tetraoctadec-11-enoyl, n-C18:1) + H2O => H+ + 1,2-dioctadec-11-enoyl-sn-glycerol 3-phosphate + Phosphatidylglycerol (dioctadec-11-enoyl, n-C18:1) | periplasm | - | - | -
Phosphatidate phosphatase (periplasmic, n-C18:1) | H2O + 1,2-dioctadec-11-enoyl-sn-glycerol 3-phosphate => 1,2-Diacyl-sn-glycerol (dioctadec-11-enoyl, n-C18:1) + Phosphate | periplasm | - | - | -
Phospholipase A2 (phosphatidate, n-C18:1) (periplasm) | H2O + 1,2-dioctadec-11-enoyl-sn-glycerol 3-phosphate => 1-octadec-11-enoyl-sn-glycerol 3-phosphate + H+ + Octadecenoate (n-C18:1) | periplasm | - | - | -
Lysophospholipase L1 (2-acylglycerophosphotidate, n-C18:1) (periplasm) | 1-octadec-11-enoyl-sn-glycerol 3-phosphate + H2O => Glycerol 3-phosphate + H+ + Octadecenoate (n-C18:1) | periplasm | - | - | -
Phospholipase A1 (phosphatidylglycerol, n-C18:1) (periplasm) | H2O + Phosphatidylglycerol (dioctadec-11-enoyl, n-C18:1) => 2-Acyl-sn-glycero-3-phosphoglycerol (n-C18:1) + H+ + Octadecenoate (n-C18:1) | periplasm | - | - | -
Phosphatidylglycerol phosphate phosphatase (periplasm, n-C14:0) | H2O + Phosphatidylglycerophosphate (ditetradecanoyl, n-C14:0) => Phosphatidylglycerol (ditetradecanoyl, n-C14:0) + Phosphate | periplasm | - | - | -
Phosphatidylglycerol phosphate phosphatase (periplasm, n-C16:0) | H2O + Phosphatidylglycerophosphate (dihexadecanoyl, n-C16:0) => Phosphatidylglycerol (dihexadecanoyl, n-C16:0) + Phosphate | periplasm | 3.1.3.27 | - | -
Phosphatidylglycerol phosphate phosphatase (periplasm, n-C16:1) | H2O + Phosphatidylglycerophosphate (dihexadec-9-enoyl, n-C16:1) => Phosphatidylglycerol (dihexadec-9-enoyl, n-C16:1) + Phosphate | periplasm | 3.1.3.27 | - | -
Phosphatidylglycerol phosphate phosphatase (periplasm, n-C18:0) | H2O + Phosphatidylglycerophosphate (dioctadecanoyl, n-C18:0) => Phosphatidylglycerol (dioctadecanoyl, n-C18:0) + Phosphate | periplasm | 3.1.3.27 | - | -
Phosphatidylglycerol phosphate phosphatase (periplasm, n-C18:1) | H2O + Phosphatidylglycerophosphate (dioctadec-11-enoyl, n-C18:1) => Phosphatidylglycerol (dioctadec-11-enoyl, n-C18:1) + Phosphate | periplasm | 3.1.3.27 | - | -
Phospholipase A1 (phosphatidylethanolamine, n-C12:0) (periplasm) | H2O + Phosphatidylethanolamine (didodecanoyl, n-C12:0) => 2-Acyl-sn-glycero-3-phosphoethanolamine (n-C12:0) + Dodecanoate (n-C12:0) + H+ | periplasm | - | - | -
Phospholipase A1 (phosphatidylethanolamine, n-C14:0) (periplasm) | H2O + Phosphatidylethanolamine (ditetradecanoyl, n-C14:0) => 2-Acyl-sn-glycero-3-phosphoethanolamine (n-C14:0) + H+ + Tetradecanoate (n-C14:0) | periplasm | - | - | -
Phospholipase A1 (phosphatidylethanolamine, n-C14:1) (periplasm) | H2O + Phosphatidylethanolamine (ditetradec-7-enoyl, n-C14:1) => 2-Acyl-sn-glycero-3-phosphoethanolamine (n-C14:1) + H+ + Tetradecenoate (n-C14:1) | periplasm | - | - | -
Phospholipase A1 (phosphatidylethanolamine, n-C16:0) (periplasm) | H2O + Phosphatidylethanolamine (dihexadecanoyl, n-C16:0) => 2-Acyl-sn-glycero-3-phosphoethanolamine (n-C16:0) + H+ + Hexadecanoate (n-C16:0) | periplasm | 3.1.1.32 | - | -
Phospholipase A1 (phosphatidylethanolamine, n-C16:1) (periplasm) | H2O + Phosphatidylethanolamine (dihexadec-9enoyl, n-C16:1) => 2-Acyl-sn-glycero-3-phosphoethanolamine (n-C16:1) + H+ + Hexadecenoate (n-C16:1) | periplasm | - | - | -
Phospholipase A1 (phosphatidylethanolamine, n-C18:0) (periplasm) | H2O + Phosphatidylethanolamine (dioctadecanoyl, n-C18:0) => 2-Acyl-sn-glycero-3-phosphoethanolamine (n-C18:0) + H+ + Octadecanoate (n-C18:0) | periplasm | 3.1.1.32 | - | -
Phospholipase A1 (phosphatidylethanolamine, n-C18:1) (periplasm) | H2O + Phosphatidylethanolamine (dioctadec-11-enoyl, n-C18:1) => 2-Acyl-sn-glycero-3-phosphoethanolamine (n-C18:1) + H+ + Octadecenoate (n-C18:1) | periplasm | - | - | -
Phospholipase A1 (phosphatidylglycerol, n-C14:1) (periplasm) | H2O + Phosphatidylglycerol (ditetradec-7-enoyl, n-C14:1) => 2-Acyl-sn-glycero-3-phosphoglycerol (n-C14:1) + H+ + Tetradecenoate (n-C14:1) | periplasm | - | - | -

Genes: WP_006863640.1, WP_006863960.1, WP_006860307.1, WP_006861163.1, WP_050778266.1, WP_040781550.1, WP_006864017.1, WP_040785642.1, WP_006861187.1, WP_006861162.1, WP_006860421.1, WP_006863627.1, WP_006861246.1

Subsystem: Glycerophospholipid metabolism